testosterone and androsterone degradation to androstendione in Serinicoccus marinus
Subsystem of Serinicoccus-marinus (paromita98/RECONSTRUCTION-OF-GENOME-SCALE-METABOLIC-MODEL), a genome-scale metabolic model of Serinicoccus marinus. It holds 6 reactions.

1. Androsterone:NAD+ oxidoreductase, EC 1.1.1.213
   NAD + Androsterone <=> H+ + NADH + Androstanedione  (cytosol)

2. Androsterone:NADP+ oxidoreductase, EC 1.1.1.213
   NADP + Androsterone <=> H+ + NADPH + Androstanedione  (cytosol)

3. 3alpha,7alpha-Dihydroxy-5beta-cholestane:NAD+ oxidoreductase (B-specific), EC 1.1.1.213
   NAD + 5beta-Cholestane-3alpha,7alpha-diol <=> H+ + NADH + 7alpha-Hydroxy-5beta-cholestan-3-one  (cytosol)

4. 3alpha,7alpha-Dihydroxy-5beta-cholestane:NADP+ oxidoreductase (B-specific), EC 1.1.1.213
   NADP + 5beta-Cholestane-3alpha,7alpha-diol <=> H+ + NADPH + 7alpha-Hydroxy-5beta-cholestan-3-one  (cytosol)

5. 3alpha,7alpha,12alpha-Trihydroxy-5beta-cholestane:NAD+ oxidoreductase (B-specific), EC 1.1.1.213
   NAD + 3alpha,7alpha,12alpha-Trihydroxycoprostane <=> H+ + NADH + 7alpha,12alpha-Dihydroxy-5beta-cholestan-3-one  (cytosol)

6. 3alpha,7alpha,12alpha-Trihydroxy-5beta-cholestane:NADP+ oxidoreductase (B-specific), EC 1.1.1.213
   NADP + 3alpha,7alpha,12alpha-Trihydroxycoprostane <=> H+ + NADPH + 7alpha,12alpha-Dihydroxy-5beta-cholestan-3-one  (cytosol)